# Flagellar assembly - Yersinia pestis Harbin35
KEGG pathway ypj02040
Organism: Yersinia pestis Harbin35 (Prokaryotes > Bacteria > Enterobacteria > Yersinia)
Genes are placed on KEGG's reference pathway by orthology. The organism may not use every step.
Class: Cellular Processes > Cell motility

[Genes]
fliE (CH55_2101): flagellar hook-basal body complex protein FliE [K02408]
fliE (CH55_844): flagellar hook-basal body complex protein FliE [K02408]
fliF (CH55_2100): flagellar M-ring protein FliF [K02409]
fliF (CH55_845): flagellar M-ring protein FliF [K02409]
CH55_2099: fliG middle domain protein [K02410]
fliG (CH55_846): flagellar motor switch protein FliG [K02410]
CH55_2098: hypothetical protein [K02411]
CH55_847: flagellar assembly FliH family protein [K02411]
CH55_2097: ATPase, FliI/YscN family protein [K02412; EC 7.4.2.8]
fliI (CH55_848): flagellar protein export ATPase FliI [K02412; EC 7.4.2.8]
fliJ (CH55_849): flagellar export protein FliJ [K02413]
CH55_850: flagellar hook-length control FliK family protein [K02414]
CH55_851: flagellar basal body-associated FliL family protein [K02415]
CH55_2103: surface presentation of antigens family protein [K02416]
fliM (CH55_852): flagellar motor switch protein FliM [K02416]
fliN (CH55_2104): flagellar motor switch protein FliN [K02417]
fliN (CH55_853): flagellar motor switch protein FliN [K02417]
fliO (CH55_854): flagellar biosynthetic protein FliO [K02418]
fliP (CH55_2105): flagellar biosynthetic protein FliP [K02419]
fliP (CH55_855): flagellar biosynthetic protein FliP [K02419]
fliQ (CH55_2106): flagellar biosynthetic protein FliQ [K02420]
fliQ (CH55_856): flagellar biosynthetic protein FliQ [K02420]
fliR (CH55_2107): flagellar biosynthetic protein FliR [K02421]
fliR (CH55_857): flagellar biosynthetic protein FliR [K02421]
flhE (CH55_885): flagellar protein flhE [K03516]
CH55_2109: FHIPEP family protein [K02400]
flhA (CH55_886): flagellar biosynthesis protein FlhA [K02400]
flhB (CH55_2108): flagellar biosynthetic protein FlhB [K02401]
flhB (CH55_887): flagellar biosynthetic protein FlhB [K02401]
flgA (CH55_2093): flagella basal body P-ring formation protein FlgA [K02386]
flgA (CH55_879): flagella basal body P-ring formation protein FlgA [K02386]
flgB (CH55_2092): flagellar basal-body rod protein FlgB [K02387]
flgB (CH55_878): flagellar basal-body rod protein FlgB [K02387]
flgC (CH55_2091): flagellar basal-body rod protein FlgC [K02388]
flgC (CH55_877): flagellar basal-body rod protein FlgC [K02388]
CH55_2090: hypothetical protein [K02389]
flgD (CH55_876): basal-body rod modification protein flgD [K02389]
CH55_2089: flagellar hook-basal body family protein [K02390]
CH55_875: flagellar hook-basal body family protein [K02390]
flgF (CH55_2088): flagellar basal-body rod protein FlgF [K02391]
CH55_874: flagellar hook-basal body family protein [K02391]
flgG (CH55_2087): flagellar basal-body rod protein FlgG [K02392]
flgG (CH55_873): flagellar basal-body rod protein FlgG [K02392]
CH55_2086: flagellar L-ring family protein [K02393]
CH55_872: flagellar L-ring family protein [K02393]
CH55_2085: flagellar P-ring family protein [K02394]
CH55_871: flagellar P-ring family protein [K02394]
CH55_2084: rod binding family protein [K02395]
flgJ (CH55_870): flagellar rod assembly protein/muramidase FlgJ [K02395]
flgK (CH55_2083): flagellar hook-associated protein FlgK [K02396]
flgK (CH55_869): flagellar hook-associated protein FlgK [K02396]
flgL (CH55_2082): flagellar hook-associated protein 3 [K02397]
flgL (CH55_868): flagellar hook-associated protein 3 [K02397]
CH55_2078: hypothetical protein [K02406]
CH55_833: hypothetical protein [K02406]
fliD (CH55_834): flagellar hook-associated protein 2 [K02407]
fliS (CH55_835): flagellar protein FliS [K02422]
fliT (CH55_836): flagellar protein FliT [K02423]
motA (CH55_239): flagellar motor stator protein MotA [K02556]
motB (CH55_240): motility protein B [K02557]
flgM (CH55_2094): flagellar biosynthesis anti-sigma factor FlgM [K02398]
flgM (CH55_880): flagellar biosynthesis anti-sigma factor FlgM [K02398]
CH55_2095: flgN family protein [K02399]
CH55_881: flgN family protein [K02399]
CH55_829: bacterial extracellular solute-binding s, 3 family protein [K02424]
fliZ (CH55_831): flagellar regulatory protein FliZ [K02425]
rpoD (CH55_2170): RNA polymerase sigma factor RpoD [K03086]
CH55_237: flagellar transcriptional activator family protein [K02403]
flhC (CH55_238): flagellar transcriptional regulator FlhC [K02402]
rpoN (CH55_2494): RNA polymerase sigma-54 factor [K03092]
fliA (CH55_832): RNA polymerase sigma factor for flagellar operon [K02405]
